One subsystem of SRR9274647.asm1 (Gibbons-Lab/2021_microbiome_course_data), a genome-scale metabolic model of an organism or community that the file does not name: 12 reactions and 16 genes.
The model file names no subsystems; reactions are grouped by the subsystem or pathway that their identifiers have in BiGG, VMH, KEGG or MetaCyc, so a group may be only a fragment of its pathway.

reaction | equation | compartment | EC | gene rule | PMID
L-arginine transport via ABC system | L-Arginine [extracellular space] + ATP [cytosol] + H2O [cytosol] => ADP [cytosol] + L-Arginine [cytosol] + H+ [cytosol] + Phosphate [cytosol] | several | 3.6.3.21 | k141_20_183 or k141_28_97 or k141_28_98 or (k141_28_97 and k141_28_98) or (k141_28_95 and k141_28_97 and k141_28_98) | -
L-asparagine transport via ABC system | L-Asparagine [extracellular space] + ATP [cytosol] + H2O [cytosol] => ADP [cytosol] + L-Asparagine [cytosol] + H+ [cytosol] + Phosphate [cytosol] | several | - | k141_20_183 or k141_28_97 or k141_28_98 | -
Glycine transport via ABC system | ATP [cytosol] + Glycine [extracellular space] + H2O [cytosol] => ADP [cytosol] + Glycine [cytosol] + H+ [cytosol] + Phosphate [cytosol] | several | - | k141_20_183 or k141_28_97 or k141_28_98 | -
L-lysine transport via ABC system | ATP [cytosol] + H2O [cytosol] + L-Lysine [extracellular space] => ADP [cytosol] + H+ [cytosol] + L-Lysine [cytosol] + Phosphate [cytosol] | several | 3.6.3.21 | k141_20_183 or k141_28_170 or k141_28_97 or k141_28_98 | -
NAabc | ATP [cytosol] + H2O [cytosol] + Sodium [extracellular space] => ADP [cytosol] + H+ [cytosol] + Sodium [cytosol] + Phosphate [cytosol] | several | - | k141_19_131 or k141_19_142 or k141_5_102 | -
NO3abc | ATP [cytosol] + H2O [cytosol] + Nitrate [extracellular space] => ADP [cytosol] + H+ [cytosol] + Nitrate [cytosol] + Phosphate [cytosol] | several | - | k141_19_265 | -
PHEabc | ATP [cytosol] + H2O [cytosol] + L-Phenylalanine [extracellular space] => ADP [cytosol] + H+ [cytosol] + L-Phenylalanine [cytosol] + Phosphate [cytosol] | several | - | k141_20_183 or k141_28_97 or k141_28_98 | -
Raffinose transport via ABC system (import) | ATP [cytosol] + H2O [cytosol] + Raffinose [extracellular space] => ADP [cytosol] + H+ [cytosol] + Phosphate [cytosol] + Raffinose [cytosol] | several | - | k141_8_14 and k141_8_15 | -
L-serine transport via ABC system | ATP [cytosol] + H2O [cytosol] + L-Serine [extracellular space] => ADP [cytosol] + H+ [cytosol] + Phosphate [cytosol] + L-Serine [cytosol] | several | - | k141_20_183 or k141_28_97 or k141_28_98 | -
L-threonine transport via ABC system | ATP [cytosol] + H2O [cytosol] + L-Threonine [extracellular space] => ADP [cytosol] + H+ [cytosol] + Phosphate [cytosol] + L-Threonine [cytosol] | several | - | k141_20_183 or k141_28_97 or k141_28_98 or (k141_28_244 and k141_28_245 and k141_28_246 and k141_28_247 and k141_28_248) | -
TRPabc | ATP [cytosol] + H2O [cytosol] + L-Tryptophan [extracellular space] => ADP [cytosol] + H+ [cytosol] + Phosphate [cytosol] + L-Tryptophan [cytosol] | several | - | k141_20_183 or k141_28_97 or k141_28_98 | -
TYRabc | ATP [cytosol] + H2O [cytosol] + L-Tyrosine [extracellular space] => ADP [cytosol] + H+ [cytosol] + Phosphate [cytosol] + L-Tyrosine [cytosol] | several | - | k141_20_183 or k141_28_97 or k141_28_98 | -

Genes: k141_20_183, k141_28_97, k141_28_98, k141_28_95, k141_28_170, k141_19_131, k141_19_142, k141_5_102, k141_19_265, k141_8_14, k141_8_15, k141_28_244, k141_28_245, k141_28_246, k141_28_247, k141_28_248

Subsystem: ATP-driven transport